AGORA2 Escherichia coli CFT073: Pentose phosphate pathway
Organism: Escherichia coli CFT073
31 reactions and 48 genes.

reaction | equation | compartment | EC | gene rule | PMID
5-dehydro-D-gluconate reductase | 5-Dehydro-D-gluconate + H+ + NADPH ⇌ D-gluconate + NADP+ | cytosol | 1.1.1.69 | C_RS25335 or (WP_000345753.1 or WP_000998695.1) | -
Gluconate dehydratase | D-gluconate → 2-Dehydro-3-deoxy-D-gluconate + H2O | cytosol | 4.2.1.39 | WP_001273940.1 | -
gluconokinase | ATP + D-gluconate → 6-Phospho-D-gluconate + ADP + H+ | cytosol | 2.7.1.12 | (C_RS25345 or C_RS20000 or WP_000108320.1) or (WP_000108320.1 or C_RS20000 or C_RS25345) | -
6-phosphogluconate dehydratase | 6-Phospho-D-gluconate → 2-Dehydro-3-deoxy-D-gluconate 6-phosphate + H2O | cytosol | 4.2.1.12 | 199310.4.2121_2.peg | -
2-dehydro-3-deoxy-phosphogluconate aldolase | 2-Dehydro-3-deoxy-D-gluconate 6-phosphate → Glyceraldehyde 3-phosphate + Pyruvate | cytosol | 4.1.2.14 | - | -
2-Deoxy-D-ribose-5-phosphate acetaldehyde-lyase | 2-deoxy-D-ribose 5-phosphate(2-) ⇌ Acetaldehyde + Glyceraldehyde 3-phosphate | cytosol | 4.1.2.4 | C_RS25820 | -
Transaldolase | Glyceraldehyde 3-phosphate + Sedoheptulose 7-phosphate ⇌ D-Erythrose 4-phosphate + D-Fructose 6-phosphate | cytosol | 2.2.1.2 | 199310.4.2820_41.peg or 199310.4.9_41.peg | -
Sedoheptulose 1,7-bisphosphate D-glyceraldehyde-3-phosphate-lyase | Sedoheptulose 1,7-bisphosphate ⇌ Dihydroxyacetone phosphate + D-Erythrose 4-phosphate | cytosol | 4.1.2.13 | C_RS16635 or C_RS12445 or WP_000440772.1 | -
Transketolase | D-Erythrose 4-phosphate + D-xylulose 5-phosphate(2-) ⇌ D-Fructose 6-phosphate + Glyceraldehyde 3-phosphate | cytosol | 2.2.1.1 | 199310.4.2821_42.peg or 199310.4.3316_42.peg or 199310.4.4467_42.peg | -
D-xylulose-5-phosphate:thiamin diphosphate glycolaldehydetransferase | H+ + Thiamine diphosphate + D-xylulose 5-phosphate(2-) ⇌ alpha,beta-Dihydroxyethyl-ThDP + Glyceraldehyde 3-phosphate | cytosol | - | WP_000006816.1 | -
Transketolase | alpha-D-Ribose 5-phosphate + D-xylulose 5-phosphate(2-) ⇌ Glyceraldehyde 3-phosphate + Sedoheptulose 7-phosphate | cytosol | 2.2.1.1 | 199310.4.2821_42.peg or 199310.4.3316_42.peg or 199310.4.4467_42.peg | -
ATPSedoheptulose 7-phosphate 1-phosphotransferase | ATP + Sedoheptulose 7-phosphate → ADP + H+ + Sedoheptulose 1,7-bisphosphate | cytosol | 2.7.1.11 | C_RS23005 | -
Phosphogluconate Dehydrogenase | 6-Phospho-D-gluconate + NADP+ → CO2 + NADPH + D-ribulose 5-phosphate(2-) | cytosol | 1.1.1.351, 1.1.1.44 | 199310.4.2400_18.peg | -
Ribulose 5-Phosphate 3-Epimerase | D-ribulose 5-phosphate(2-) ⇌ D-xylulose 5-phosphate(2-) | cytosol | 5.1.3.1 | C_RS19685 or WP_000816280.1 | -
Ribose-5-Phosphate Isomerase | alpha-D-Ribose 5-phosphate ⇌ D-ribulose 5-phosphate(2-) | cytosol | 5.3.1.6 | 199310.4.4782_40.peg | -
Deoxyribokinase | ATP + 2-deoxy-D-ribose → 2-deoxy-D-ribose 5-phosphate(2-) + ADP + H+ | cytosol | 2.7.1.15 | C_RS01530 or C_RS22060 or WP_000350265.1 or WP_001361088.1 or WP_000196712.1 | -
2-Deoxy-D-Ribose 1-Phosphate 1, 5-Phosphomutase Ec:5.4.2.7 | 2-Deoxy-D-ribose 1-phosphate ⇌ 2-deoxy-D-ribose 5-phosphate(2-) | cytosol | 5.4.2.7 | (C_RS25830 or WP_000090568.1 or WP_000816471.1) or C_RS24710 | -
glucose 6-phosphate dehydrogenase | D-Glucose 6-phosphate + NADP+ → 6-phospho-D-glucono-1,5-lactone + H+ + NADPH | cytosol | - | C_RS10725 or WP_000301727.1 | -
6-Phosphogluconolactonase | 6-phospho-D-glucono-1,5-lactone + H2O → 6-Phospho-D-gluconate + H+ | cytosol | 3.1.1.31 | 199310.4.802_32.peg | -
Glucose dehydrogenase (ubiquinone-8 as acceptor), periplasmatic | D-glucose [periplasm] + H2O [periplasm] + Ubiquinone-8 [cytosol] → D-gluconate [periplasm] + H+ [periplasm] + Ubiquinol-8 [cytosol] | several | - | - | -
beta-D-Glucose:quinone 1-oxoreductase (menaquinone) | beta D-glucose + Menaquinone 8 ⇌ Gluconolactone + Menaquinol 8 | cytosol | - | 199310.4.146_17.peg | -
beta-D-Glucose:quinone 1-oxoreductase (ubiquinone), irreversible | beta D-glucose + Ubiquinone-8 → Gluconolactone + Ubiquinol-8 | cytosol | - | 199310.4.146_17.peg | -
ATP:Sedoheptulose 1-Phosphotransferase | Sedoheptulose + ATP ⇌ Sedoheptulose 1-phosphate + ADP + H+ | cytosol | 2.7.1.3 | C_RS23340 | -
L-idonate 5-dehydrogenase | 5-Dehydro-D-gluconate + H+ + NADH ⇌ L-Idonate + NAD+ | cytosol | 1.1.1.264 | (C_RS25340 or WP_001197423.1) or (C_RS25340 or WP_001197423.1) | -
L-indonate 5-dehydrogenase (NADP) | 5-Dehydro-D-gluconate + H+ + NADPH → L-Idonate + NADP+ | cytosol | 1.1.1.264 | (WP_001197423.1 or C_RS25340) or (C_RS25340 or WP_001197423.1) | -
Phosphopentomutase | alpha-D-Ribose 1-phosphate ⇌ alpha-D-Ribose 5-phosphate | cytosol | 5.4.2.-, 5.4.2.2, 5.4.2.7 | (WP_000816471.1 or C_RS25830 or WP_000090568.1) or (C_RS08380 or WP_000775772.1) or C_RS24710 | -
Phosphoribosylpyrophosphate Synthetase | ATP + alpha-D-Ribose 5-phosphate ⇌ AMP + H+ + 5-Phospho-alpha-D-ribose 1-diphosphate | cytosol | 2.7.6.1 | WP_001298109.1 or C_RS07775 | -
Ribokinase | ATP + D-ribose → ADP + H+ + alpha-D-Ribose 5-phosphate | cytosol | 2.7.1.15 | C_RS01530 or C_RS22060 or WP_000350265.1 or WP_001361088.1 or WP_000196712.1 | -
D-Ribulokinase | ATP + D-ribulose → ADP + H+ + D-ribulose 5-phosphate(2-) | cytosol | 2.7.1.47 | (C_RS00350 or WP_000951859.1) or (WP_001195613.1 or C_RS12480) | -
L-ribulokinase (L-ribulose) | ATP + L-Ribulose → ADP + H+ + L-Ribulose 5-phosphate | cytosol | 2.7.1.16 | C_RS00350 or WP_000951859.1 | -
Xylulokinase | ATP + D-xylulose → ADP + H+ + D-xylulose 5-phosphate(2-) | cytosol | 2.7.1.17 | C_RS20715 | -